One subsystem of Rhodosporidium toruloides-GEM_v1.3.0 (SysBioChalmers/MESBcourse), a genome-scale metabolic model of Rhodotorula toruloides NP11: 21 reactions and 6 genes.
The model file names no subsystems; reactions are grouped by the subsystem or pathway that their identifiers have in BiGG, VMH, KEGG or MetaCyc, so a group may be only a fragment of its pathway.

reaction | equation | compartment | EC | gene rule | PMID
inositol-1,4,5-triphosphate 6-kinase, nucleus | 0.275027 prot_M7X2H2 [cytoplasm] + 1D-myo-inositol 1,4,5-trisphosphate [nucleus] + ATP [nucleus] + H+ [nucleus] → 1D-myo-inositol 1,4,5,6-tetrakisphosphate [nucleus] + ADP [nucleus] | several | 2.7.1.151 | RHTO_06284 | -
inositol-1,4,5,6- tetrakisphosphate 3-kinase, nucleus | 0.245026 prot_M7X2H2 [cytoplasm] + 1D-myo-inositol 1,4,5,6-tetrakisphosphate [nucleus] + ATP [nucleus] + H+ [nucleus] → ADP [nucleus] + myo-inositol 1,3,4,5,6-pentakisphosphate [nucleus] | several | 2.7.1.151 | RHTO_06284 | -
inositol-1,4,5-trisphosphate 3-kinase, nucleus | 0.275027 prot_M7X2H2 [cytoplasm] + 1D-myo-inositol 1,4,5-trisphosphate [nucleus] + ATP [nucleus] + H+ [nucleus] → 1D-myo-inositol 1,3,4,5-tetrakisphosphate [nucleus] + ADP [nucleus] | several | 2.7.1.151 | RHTO_06284 | -
inositol-1,3,4,5-triphosphate 6-kinase, nucleus | 0.241386 prot_M7X2H2 [cytoplasm] + 1D-myo-inositol 1,3,4,5-tetrakisphosphate [nucleus] + ATP [nucleus] + H+ [nucleus] → ADP [nucleus] + myo-inositol 1,3,4,5,6-pentakisphosphate [nucleus] | several | 2.7.1.151 | RHTO_06284 | -
serine palmitotransferase | 13.5047 prot_M7WVB7 [cytoplasm] + 11.9055 prot_M7X121 [cytoplasm] + L-serine [endoplasmic reticulum] + palmitoyl-CoA [endoplasmic reticulum] → 3-ketosphinganine [endoplasmic reticulum] + CO2 [endoplasmic reticulum] + CoA [endoplasmic reticulum] | several | 2.3.1.50 | RHTO_01432 and RHTO_06834 | -
L-aspartate transport | 1.89827 prot_M7X8I3 [cytoplasm] + H+ [vacuole] + L-asparagine [vacuole] → H+ [cytoplasm] + L-asparagine [cytoplasm] | several | - | RHTO_03777 | -
L-aspartate transport | 35.6755 prot_M7XLM7 [cytoplasm] + H+ [vacuole] + L-asparagine [vacuole] → H+ [cytoplasm] + L-asparagine [cytoplasm] | several | - | RHTO_04969 | -
L-glutamine transport | 1.04113 prot_M7X8I3 [cytoplasm] + H+ [vacuole] + L-glutamine [vacuole] → H+ [cytoplasm] + L-glutamine [cytoplasm] | several | - | RHTO_03777 | -
L-glutamine transport | 12.0708 prot_M7XLM7 [cytoplasm] + H+ [vacuole] + L-glutamine [vacuole] → H+ [cytoplasm] + L-glutamine [cytoplasm] | several | - | RHTO_04969 | -
L-isoleucine transport | 16.3342 prot_M7XJ60 [cytoplasm] + L-isoleucine [vacuole] → L-isoleucine [cytoplasm] | several | - | RHTO_06993 | -
L-isoleucine transport (reversible) | 16.3342 prot_M7XJ60 [cytoplasm] + L-isoleucine [cytoplasm] → L-isoleucine [vacuole] | several | - | RHTO_06993 | -
L-isoleucine transport | 7.82157 prot_M7X8I3 [cytoplasm] + H+ [vacuole] + L-isoleucine [vacuole] → H+ [cytoplasm] + L-isoleucine [cytoplasm] | several | - | RHTO_03777 | -
L-isoleucine transport | 46.0147 prot_M7XLM7 [cytoplasm] + H+ [vacuole] + L-isoleucine [vacuole] → H+ [cytoplasm] + L-isoleucine [cytoplasm] | several | - | RHTO_04969 | -
L-leucine transport, vacuoluar | 11.148 prot_M7XJ60 [cytoplasm] + L-leucine [vacuole] → L-leucine [cytoplasm] | several | - | RHTO_06993 | -
L-leucine transport, vacuoluar (reversible) | 11.148 prot_M7XJ60 [cytoplasm] + L-leucine [cytoplasm] → L-leucine [vacuole] | several | - | RHTO_06993 | -
L-leucine transport, vacuoluar | 2.51214 prot_M7X8I3 [cytoplasm] + H+ [vacuole] + L-leucine [vacuole] → H+ [cytoplasm] + L-leucine [cytoplasm] | several | - | RHTO_03777 | -
L-leucine transport, vacuoluar | 36.3373 prot_M7XLM7 [cytoplasm] + H+ [vacuole] + L-leucine [vacuole] → H+ [cytoplasm] + L-leucine [cytoplasm] | several | - | RHTO_04969 | -
L-tyrosine transport | 8.69438 prot_M7XJ60 [cytoplasm] + L-tyrosine [vacuole] → L-tyrosine [cytoplasm] | several | - | RHTO_06993 | -
L-tyrosine transport (reversible) | 8.69438 prot_M7XJ60 [cytoplasm] + L-tyrosine [cytoplasm] → L-tyrosine [vacuole] | several | - | RHTO_06993 | -
L-tyrosine transport | 1.52057 prot_M7X8I3 [cytoplasm] + H+ [vacuole] + L-tyrosine [vacuole] → H+ [cytoplasm] + L-tyrosine [cytoplasm] | several | - | RHTO_03777 | -
L-tyrosine transport | 58.6455 prot_M7XLM7 [cytoplasm] + H+ [vacuole] + L-tyrosine [vacuole] → H+ [cytoplasm] + L-tyrosine [cytoplasm] | several | - | RHTO_04969 | -

Subsystem: Autophagy - yeast